Terpenoid backbone biosynthesis in Faucicola osloensis
Subsystem of KBase model GCF_001553955.1, a genome-scale metabolic model of Faucicola osloensis. It holds 12 reactions and 7 genes.
The model file names no subsystems; reactions are grouped by the subsystem or pathway that their identifiers have in BiGG, VMH, KEGG or MetaCyc, so a group may be only a fragment of its pathway.

1. dimethyallyl diphosphate:NADP+ oxidoreductase (rxn04996_c0), EC 1.17.1.2
   NADPH + H+ + 1-Hydroxy-2-methyl-2-butenyl 4-diphosphate => H2O + NADP + DMAPP  (cytosol)
   Genes: ispH [AXE82_RS10705]

2. Dimethylallyl-diphosphate:isopentenyl-diphosphate (rxn01213_c0), EC 2.5.1.1
   Isopentenyldiphosphate + DMAPP => PPi + H+ + Geranyldiphosphate  (cytosol)
   Genes: AXE82_RS05085

3. Geranyl-diphosphate:isopentenyl-diphosphate geranyltrans-transferase (rxn01466_c0), EC 2.5.1.10
   Isopentenyldiphosphate + Geranyldiphosphate => PPi + H+ + Farnesyldiphosphate  (cytosol)
   Genes: AXE82_RS05085

4. Undecaprenyl diphosphate synthase (rxn09345_c0), EC 2.5.1.31
   8 Isopentenyldiphosphate + Farnesyldiphosphate <=> 8 PPi + 8 H+ + Bactoprenyl diphosphate  (cytosol)
   Genes: uppS [AXE82_RS00660]

5. (2E,6E)-farnesyl-diphosphate:isopentenyl-diphosphate farnesyltranstransferase (adding 3 isopentenyl units) (rxn13477_c0), EC 2.5.1.83
   3 Isopentenyldiphosphate + Farnesyldiphosphate => 3 PPi + 3 H+ + all-trans-Hexaprenyl diphosphate  (cytosol)

6. 1-Deoxy-D-xylulose-5-phosphate isomeroreductase (rxn03958_c0), EC 1.1.1.267
   NADP + 2-C-methyl-D-erythritol4-phosphate <=> NADPH + H+ + 1-deoxy-D-xylulose5-phosphate  (cytosol)
   Genes: ispC [AXE82_RS00670]

7. 1-hydroxy-2-methyl-2-(E)-butenyl 4-diphosphate reductase (dmpp) (rxn08352_c0), EC 1.17.1.2
   NADH + H+ + 1-Hydroxy-2-methyl-2-butenyl 4-diphosphate => H2O + NAD + DMAPP  (cytosol)
   Genes: ispH [AXE82_RS10705]

8. isopentenyl-diphosphate:NAD+ oxidoreductase (rxn08756_c0), EC 1.17.1.2
   NADH + H+ + 1-Hydroxy-2-methyl-2-butenyl 4-diphosphate => H2O + NAD + Isopentenyldiphosphate  (cytosol)
   Genes: ispH [AXE82_RS10705]

9. CTP: 2-C-Methyl-D-erythritol 4-phosphate cytidylyltransferase (rxn03907_c0), EC 2.7.7.60
   CTP + 2-C-methyl-D-erythritol4-phosphate <=> PPi + 4--cytidine5-diphospho-2-C-methyl-D-erythritol  (cytosol)
   Genes: AXE82_RS08890

10. ATP:4-(Cytidine 5'-diphospho)-2-C-methyl-D-erythritol 2-phosphotransferase (rxn03908_c0), EC 2.7.1.148
   ATP + 4--cytidine5-diphospho-2-C-methyl-D-erythritol <=> ADP + H+ + 2-phospho-4--cytidine5-diphospho-2-C-methyl-D-erythritol  (cytosol)
   Genes: ispE [AXE82_RS06220]

11. 2-Phospho-4-(cytidine 5'-diphospho)-2-C-methyl-D-erythritol CMP-lyase (cyclizing) (rxn03910_c0), EC 4.6.1.12
   2-phospho-4--cytidine5-diphospho-2-C-methyl-D-erythritol <=> CMP + 2-C-methyl-D-erythritol2-4-cyclodiphosphate  (cytosol)
   Genes: ispF [AXE82_RS09330]

12. isopentenyl-diphosphate:NAD(P)+ oxidoreductase (rxn04113_c0), EC 1.17.1.2
   NADPH + H+ + 1-Hydroxy-2-methyl-2-butenyl 4-diphosphate => H2O + NADP + Isopentenyldiphosphate  (cytosol)
   Genes: ispH [AXE82_RS10705]

Genes: ispH, ispC, ispF, ispE, AXE82_RS08890, AXE82_RS05085, uppS